# Phenylalanine metabolism - Clostridium kluyveri NBRC 12016
KEGG pathway ckr00360
Organism: Clostridium kluyveri NBRC 12016 (Prokaryotes > Bacteria > Clostridia > Clostridium)
Projected from a reference pathway through KEGG orthologs, so not all of it need apply to this organism.
Class: Metabolism > Amino acid metabolism

Reactions:
  (3S)-3-Hydroxyadipyl-CoA => 3-Oxoadipyl-CoA. (3S)-3-Hydroxyadipyl-CoA + NAD+ <=> 3-Oxoadipyl-CoA + NADH + H+ (R06941, EC 1.1.1.157). Catalysed by 3-hydroxybutyryl-CoA dehydrogenase: CKR_0403.
  trans-Cinnamate => Phenylpropanoate. Phenylpropanoate + NAD+ <=> trans-Cinnamate + NADH + H+ (R02252, EC 1.3.1.31). Catalysed by 2-enoate reductase: CKR_0664.
  Phenylacetyl-CoA => Phenylacetic acid. Phenylacetyl-CoA + H2O <=> Phenylacetic acid + CoA (R09840, EC 3.1.2.-). Catalysed by acyl-CoA thioesterase: CKR_0508.
  Phenylpyruvate <=> L-Phenylalanine. L-Phenylalanine + 2-Oxoglutarate <=> Phenylpyruvate + L-Glutamate (R00694, EC 2.6.1.1, 2.6.1.9). Catalysed by aspartate aminotransferase: CKR_1346, CKR_1460; histidinol-phosphate aminotransferase: CKR_1192; aspartate aminotransferase: CKR_0802.
